Histidine metabolism in Bacillus subtilis subsp. subtilis str. 168
Subsystem of al1.chip19-batch13.240401_constrained (YahyaFarooqi/AntiGEM), a genome-scale metabolic model of Bacillus subtilis subsp. subtilis str. 168. It holds 7 reactions and 6 genes.
The model file names no subsystems; reactions are grouped by the subsystem or pathway that their identifiers have in BiGG, VMH, KEGG or MetaCyc, so a group may be only a fragment of its pathway.

reaction | equation | compartment | EC | gene rule | PMID
Allantoate amidinohydrolase  reversible | (-)-Ureidoglycolate + Urea => Allantoate + H2O | cytosol | 3.5.3.4 | - | -
Histidinol-phosphatase | H2O + L-Histidinol phosphate => L-Histidinol + Phosphate | cytosol | 3.1.3.15 | hisK | -
Histidinol dehydrogenase | H2O + L-Histidinol + 2 NAD+ => 3 H+ + L-Histidine + 2 NADH | cytosol | 1.1.1.23 | hisD | -
1-(5-phosphoribosyl)-5-[(5-phosphoribosylamino)methylideneamino)imidazole-4-carboxamide isomerase | 1-(5-Phosphoribosyl)-5-[(5-phosphoribosylamino)methylideneamino]imidazole-4-carboxamide => 5-[(5-phospho-1-deoxyribulos-1-ylamino)methylideneamino]-1-(5-phosphoribosyl)imidazole-4-carboxamide | cytosol | 5.3.1.16 | hisA | -
Phosphoribosylpyrophosphate synthetase | ATP + Alpha-D-Ribose 5-phosphate => AMP + H+ + 5-Phospho-alpha-D-ribose 1-diphosphate | cytosol | 2.7.6.1 | prs | -
ATP phosphoribosyltransferase | ATP + 5-Phospho-alpha-D-ribose 1-diphosphate => Diphosphate + 1-(5-Phosphoribosyl)-ATP | cytosol | 2.4.2.17 | hisG | -
Phosphoribosyl-ATP pyrophosphatase | H2O + 1-(5-Phosphoribosyl)-ATP => H+ + Diphosphate + 1-(5-Phosphoribosyl)-AMP | cytosol | 3.6.1.31 | hisIE | -